Glutathione metabolism in Bacillus cereus MSX A12
Subsystem of AGORA2 Bacillus cereus MSX A12, a genome-scale metabolic model of Bacillus cereus MSX A12, version 2.01. It holds 8 reactions and 17 genes.

1. Alanyl Aminopeptidase (Cys-Gly) (AMPTASECG), EC 3.4.11.1, 3.4.11.2, 3.4.11.23, 3.4.13.-, 3.4.13.18
   L-cysteinylglycine + H2O -> L-cysteine + Glycine  (cytosol)
   Genes: (II7_RS13195 or II7_RS29420 or II7_RS29025 or WP_000628426.1) or II7_RS25575 or (II7_RS00310 or II7_RS02290) or II7_RS09155

2. Gamma-Glutamylcysteine Synthetase (GLUCYS), EC 6.3.2.2
   ATP + L-cysteine + L-glutamate -> ADP + gamma-L-Glutamyl-L-cysteine + H+ + phosphate  (cytosol)
   Genes: II7_RS22010

3. Glutathione Synthetase (GTHS), EC 6.3.2.3
   ATP + gamma-L-Glutamyl-L-cysteine + Glycine -> ADP + Reduced glutathione + H+ + phosphate  (cytosol)
   Genes: II7_RS22010

4. glutathione:NADP+ oxidoreductase (CoA-acylating) (GLTNOR)
   CoA + Reduced glutathione + NADP+ <-> CoA-glutathione + NADPH  (cytosol)
   Genes: WP_000087596.1 or II7_RS17090

5. Glutathione: 15-HPETE oxidoreductase (GOR)
   15(S)-HPETE(1-) + 2 Reduced glutathione <-> Oxidized glutathione + H2O + (15S)-15-Hydroxy-5,8,11-cis-13-trans-eicosatetraenoate  (cytosol)
   Genes: WP_000158181.1

6. Glutathione Peroxidase (GTHP), EC 1.11.1.9
   2 Reduced glutathione + Hydrogen peroxide -> Oxidized glutathione + 2 H2O  (cytosol)
   Genes: WP_000158181.1 or WP_000158181.1

7. 5-Oxoproline Amidohydrolase (ATP-Hydrolysing) (Ir) (OPAHir), EC 3.5.2.9
   5-oxoprolinate + ATP + 2 H2O -> ADP + L-glutamate + H+ + phosphate  (cytosol)
   Genes: II7_RS22735 or WP_001209831.1

8. trypanothione:hydroperoxide oxidoreductase (TPTHOR)
   N1,N8-Bis(glutathionyl)spermidine + Hydroperoxide <-> H2O + ROH + Trypanothione disulfide  (cytosol)
   Genes: WP_001133472.1 or WP_000633716.1 or WP_000924421.1